One subsystem of Escherichia coli str. K-12 substr. MG1655 merged with RP_model_1_1 (brsynth/rptools), a genome-scale metabolic model of Escherichia coli K-12: 23 reactions and 21 genes.
The model file names no subsystems; reactions are grouped by the subsystem or pathway that their identifiers have in BiGG, VMH, KEGG or MetaCyc, so a group may be only a fragment of its pathway.

reaction | equation | compartment | EC | gene rule | PMID
R19303306 | ATP + Reduced flavodoxin => H2O + dATP + Oxidized flavodoxin | cytoplasm | - | (FENR_ECOLI and FLAV_ECOLI and NRDD_ECOLI and NRDG_ECOLI) or (FENR_ECOLI and FLAW_ECOLI and NRDD_ECOLI and NRDG_ECOLI) or (FLAV_ECOLI and NRDD_ECOLI) or (FLAW_ECOLI and NRDD_ECOLI) | -
RA0A892F | H(+) + H2O + dATP => dITP + NH4(+) | cytoplasm | - | none (spontaneous) | -
R410D7A1C | dITP + H2O => H(+) + dIDP + phosphate | cytoplasm | - | NCPP_ECOLI | -
R2B0B4B54 | P(1),P(4)-bis(5'-guanosyl) tetraphosphate + H2O => 2 H(+) + 2 GDP | cytoplasm | - | APAH_ECOLI | -
R619E58DD | UTP + Reduced flavodoxin => H2O + Oxidized flavodoxin + dUTP | cytoplasm | - | (FENR_ECOLI and FLAV_ECOLI and NRDD_ECOLI and NRDG_ECOLI) or (FENR_ECOLI and FLAW_ECOLI and NRDD_ECOLI and NRDG_ECOLI) or (FLAV_ECOLI and NRDD_ECOLI) or (FLAW_ECOLI and NRDD_ECOLI) | -
R682E69B5 | H2O + ADP-D-ribose => 2 H(+) + AMP + alpha-D-ribose 5-phosphate | cytoplasm | 3.6.1.13 | NUDE_ECOLI | -
R6D028AEA | Reduced flavodoxin + GTP => H2O + dGTP + Oxidized flavodoxin | cytoplasm | - | (FENR_ECOLI and FLAV_ECOLI and NRDD_ECOLI and NRDG_ECOLI) or (FENR_ECOLI and FLAW_ECOLI and NRDD_ECOLI and NRDG_ECOLI) or (FLAV_ECOLI and NRDD_ECOLI) or (FLAW_ECOLI and NRDD_ECOLI) | -
R7874EF5C | AMP + H2O => alpha-D-ribose 5-phosphate + adenine | cytoplasm | 3.2.2.4 | AMN_ECOLI | -
R862FAC7C | dIMP + H2O => phosphate + 2'-deoxyinosine | periplasmic space | - | APHA_ECOLI or USHA_ECOLI | -
R913ADDBB | H(+) + H2O + GTP => NH4(+) + XTP | cytoplasm | - | none (spontaneous) | -
R57A03AB1 | XTP + H2O => H(+) + XDP + phosphate | cytoplasm | - | NCPP_ECOLI | -
R9B2CB82C | GDP + glutaredoxin (reduced) => H2O + dGDP + glutaredoxin (oxidized) | cytoplasm | - | (GLRX1_ECOLI and RIR3_ECOLI and RIR4_ECOLI) or (GLRX2_ECOLI and RIR3_ECOLI and RIR4_ECOLI) or (GLRX3_ECOLI and RIR3_ECOLI and RIR4_ECOLI) or (GLRX4_ECOLI and RIR3_ECOLI and RIR4_ECOLI) | -
RB4A374BB | ADP + glutaredoxin (reduced) => H2O + dADP + glutaredoxin (oxidized) | cytoplasm | - | (GLRX1_ECOLI and RIR3_ECOLI and RIR4_ECOLI) or (GLRX2_ECOLI and RIR3_ECOLI and RIR4_ECOLI) or (GLRX3_ECOLI and RIR3_ECOLI and RIR4_ECOLI) or (GLRX4_ECOLI and RIR3_ECOLI and RIR4_ECOLI) | -
RBB488E96 | AMP + GTP <=> GDP + ADP | cytoplasm | 2.7.4.10, 2.7.4.4 | KAD_ECOLI | -
RC5866E6 | H2O + CMP => alpha-D-ribose 5-phosphate + cytosine | cytoplasm | 3.2.2.10 | - | -
RCA59276E | H(+) + H2O + ATP => NH4(+) + ITP | cytoplasm | 3.5.4.17, 3.5.4.18 | none (spontaneous) | -
RE95A00D4 | AMP + ITP <=> IDP + ADP | cytoplasm | - | KAD_ECOLI | -
RD279E18A | CDP + glutaredoxin (reduced) => H2O + dCDP + glutaredoxin (oxidized) | cytoplasm | - | (GLRX1_ECOLI and RIR3_ECOLI and RIR4_ECOLI) or (GLRX2_ECOLI and RIR3_ECOLI and RIR4_ECOLI) or (GLRX3_ECOLI and RIR3_ECOLI and RIR4_ECOLI) or (GLRX4_ECOLI and RIR3_ECOLI and RIR4_ECOLI) | -
RD67A9839 | UDP + glutaredoxin (reduced) => H2O + dUDP + glutaredoxin (oxidized) | cytoplasm | - | (GLRX1_ECOLI and RIR3_ECOLI and RIR4_ECOLI) or (GLRX2_ECOLI and RIR3_ECOLI and RIR4_ECOLI) or (GLRX3_ECOLI and RIR3_ECOLI and RIR4_ECOLI) or (GLRX4_ECOLI and RIR3_ECOLI and RIR4_ECOLI) | -
RE163D1FE | dIMP + H2O => phosphate + 2'-deoxyinosine | cytoplasm | - | 5DNU_ECOLI or SURE_ECOLI | -
RF847982D | H2O + GTP => H(+) + triphosphate + guanosine | cytoplasm | - | DGTP_ECOLI | -
RF9BEF788 | H2O + P(1),P(5)-bis(5'-adenosyl) pentaphosphate => 2 H(+) + ATP + ADP | cytoplasm | 3.6.1.61 | APAH_ECOLI | -
RFFF0833A | Reduced flavodoxin + CTP => H2O + dCTP + Oxidized flavodoxin | cytoplasm | - | (FENR_ECOLI and FLAV_ECOLI and NRDD_ECOLI and NRDG_ECOLI) or (FENR_ECOLI and FLAW_ECOLI and NRDD_ECOLI and NRDG_ECOLI) or (FLAV_ECOLI and NRDD_ECOLI) or (FLAW_ECOLI and NRDD_ECOLI) | -

Genes: FENR_ECOLI, FLAV_ECOLI, NRDD_ECOLI, NRDG_ECOLI, FLAW_ECOLI, APAH_ECOLI, NCPP_ECOLI, NUDE_ECOLI, AMN_ECOLI, APHA_ECOLI, USHA_ECOLI, GLRX1_ECOLI, RIR3_ECOLI, RIR4_ECOLI, GLRX2_ECOLI, GLRX3_ECOLI, GLRX4_ECOLI, KAD_ECOLI, 5DNU_ECOLI, SURE_ECOLI, DGTP_ECOLI

Subsystem: Nucleotide Salvage Pathway